# Cardiolipin Biosynthesis CL(16:0/18:1(11Z)/18:2(9Z,12Z)/16:0) (SMP0068632, PW069645)

Organism: Mus musculus
Category: Metabolite Pathway / Metabolic
Propagated by homology from SMP0027183

## Summary
Cardiolipin (CL) is an important component of the inner mitochondrial membrane where it constitutes about 20% of the total lipid composition. It is essential for the optimal function of numerous enzymes that are involved in mitochondrial energy metabolism (Wikipedia). Cardiolipin biosynthesis occurs mainly in the mitochondria, but there also exists an alternative synthesis route for CDP-diacylglycerol that takes place in the endoplasmic reticulum. This second route may supplement this pathway. All membrane-localized enzymes are coloured dark green in the image. First, dihydroxyacetone phosphate (or glycerone phosphate) from glycolysis is used by the cytosolic enzyme glycerol-3-phosphate dehydrogenase [NAD(+)] to synthesize sn-glycerol 3-phosphate. Second, the mitochondrial outer membrane enzyme glycerol-3-phosphate acyltransferase esterifies an acyl-group to the sn-1 position of sn-glycerol 3-phosphate to form 1-acyl-sn-glycerol 3-phosphate (lysophosphatidic acid or LPA). Third, the enzyme 1-acyl-sn-glycerol-3-phosphate acyltransferase converts LPA into phosphatidic acid (PA or 1,2-diacyl-sn-glycerol 3-phosphate) by esterifying an acyl-group to the sn-2 position of the glycerol backbone. PA is then transferred to the inner mitochondrial membrane to continue cardiolipin synthesis. Fourth, magnesium-dependent phosphatidate cytidylyltransferase catalyzes the conversion of PA into CDP-diacylglycerol. Fifth, CDP-diacylglycerol--glycerol-3-phosphate 3-phosphatidyltransferase synthesizes phosphatidylglycerophosphate (PGP). Sixth, phosphatidylglycerophosphatase and protein-tyrosine phosphatase dephosphorylates PGP to form phosphatidylglycerol (PG). Last, cardiolipin synthase catalyzes the synthesis of cardiolipin by transferring a phosphatidyl group from a second CDP-diacylglycerol to PG. It requires a divalent metal cation cofactor.

## Proteins
Glycerol-3-phosphate acyltransferase 1, mitochondrial (Gpam, Q61586); Phosphatidylglycerophosphatase and protein-tyrosine phosphatase 1 (Ptpmt1, Q66GT5); CDP-diacylglycerol--glycerol-3-phosphate 3-phosphatidyltransferase, mitochondrial (Pgs1, Q8BHF7); Phosphatidate cytidylyltransferase 2 (Cds2, Q99L43); 1-acyl-sn-glycerol-3-phosphate acyltransferase epsilon (Agpat5, Q9D1E8); Cardiolipin synthase (CMP-forming) (Crls1, Q80ZM8); Glycerol-3-phosphate dehydrogenase [NAD(+)], cytoplasmic (Gpd1, P13707)

## Metabolites
CDP-DG(16:0/18:1(11Z)); CDP-DG(18:2(9Z,12Z)/16:0); CL(16:0/18:1(11Z)/18:2(9Z,12Z)/16:0); Coenzyme A; Cytidine monophosphate; Cytidine triphosphate; Dihydroxyacetone phosphate; Glycerol 3-phosphate; Hydrogen Ion; LPA(16:0/0:0); NAD; NADH; PA(16:0/18:1(11Z)); PG(16:0/18:1(11Z)); PGP(16:0/18:1(11Z)); Palmityl-CoA; Phosphate; Pyrophosphate; Water; cis-Vaccenoyl-CoA

## Steps
1. NADH + Dihydroxyacetone phosphate + Hydrogen Ion => NAD + Glycerol 3-phosphate; catalysed by Glycerol-3-phosphate dehydrogenase [NAD(+)], cytoplasmic (Gpd1)
2. Palmityl-CoA + Glycerol 3-phosphate => Coenzyme A + LPA(16:0/0:0); catalysed by Glycerol-3-phosphate acyltransferase 1, mitochondrial (Gpam)
3. LPA(16:0/0:0) + cis-Vaccenoyl-CoA => Coenzyme A + PA(16:0/18:1(11Z)); catalysed by 1-acyl-sn-glycerol-3-phosphate acyltransferase epsilon (Agpat5)
4. Transport: PA(16:0/18:1(11Z)) [Mitochondrial Outer Membrane] => PA(16:0/18:1(11Z)) [Mitochondrial Inner Membrane]
5. Cytidine triphosphate + PA(16:0/18:1(11Z)) => CDP-DG(16:0/18:1(11Z)) + Pyrophosphate; catalysed by Phosphatidate cytidylyltransferase 2 (Cds2); EC 2.7.7.41
6. CDP-DG(16:0/18:1(11Z)) + Glycerol 3-phosphate => Cytidine monophosphate + PGP(16:0/18:1(11Z)); catalysed by CDP-diacylglycerol--glycerol-3-phosphate 3-phosphatidyltransferase, mitochondrial (Pgs1); EC 2.7.8.5
7. Water + PGP(16:0/18:1(11Z)) => PG(16:0/18:1(11Z)) + Phosphate; catalysed by Phosphatidylglycerophosphatase and protein-tyrosine phosphatase 1 (Ptpmt1)
8. CDP-DG(18:2(9Z,12Z)/16:0) + PG(16:0/18:1(11Z)) => Cytidine monophosphate + CL(16:0/18:1(11Z)/18:2(9Z,12Z)/16:0); catalysed by Cardiolipin synthase (CMP-forming) (Crls1)

## Linked pathways
Glycolysis via Dihydroxyacetone phosphate

## References
PMID 22409430